One subsystem of filtered-Reactions.tbl (DriesClose/Validation-PaRMMoSaHN), a genome-scale metabolic model of an organism or community that the file does not name: 3 reactions and 1 gene.

reaction | equation | compartment | EC | gene rule | PMID
rxn04674 | S-Adenosyl-L-methionine + Demethylphylloquinone -> H+ + S-Adenosyl-homocysteine + Vitamin K1 | cytosol | 2.1.1.163 | MAHDIM_09405 | -
S-adenosylmethione:2-demthylmenaquinole methyltransferase (menaquinone 8) | S-Adenosyl-L-methionine + 2-Demethylmenaquinol 8 -> H+ + S-Adenosyl-homocysteine + Menaquinol 8 | cytosol | 2.1.1.163 | MAHDIM_09405 | -
RXN-9220 | S-Adenosyl-L-methionine + 2-[(2E,6E,10E,14E,18E)-3,7,11,15,19,23-hexamethyltetracosa-2,6,10,14,18,22-hexaen-1-yl]naphthalene-1,4-diol -> H+ + S-Adenosyl-homocysteine + Menaquinol6 | cytosol | 2.1.1.163 | MAHDIM_09405 | -

Subsystem: menaquinol-12 biosynthesis